A KEGG organism pathway
Organism: Litorimonas sp. RW-G-Af-16 (Prokaryotes > Bacteria > Alphaproteobacteria > Litorimonas)
Projected from a reference pathway through KEGG orthologs, so not all of it need apply to this organism.
Only part of this genome's gene assignments is listed here.

[Reactions]
* dTMP => dTDP. ATP + dTMP <=> ADP + dTDP (R02094, EC 2.7.4.9). Catalysed by dTMP kinase: tmk (ACJ3XI_05535).
* Xanthosine 5'-phosphate => GMP. ATP + Xanthosine 5'-phosphate + Ammonia <=> AMP + Diphosphate + GMP (R01230, EC 6.3.5.2). Catalysed by GMP synthase (glutamine-hydrolysing): guaA (ACJ3XI_05660).
* Xanthosine 5'-phosphate => GMP. ATP + Xanthosine 5'-phosphate + L-Glutamine + H2O <=> AMP + Diphosphate + GMP + L-Glutamate (R01231, EC 6.3.5.2). Catalysed by GMP synthase (glutamine-hydrolysing): guaA.
* dUMP => dUDP. ATP + dUMP <=> ADP + dUDP (R02098, EC 2.7.4.9). Catalysed by dTMP kinase: tmk.
* dTTP => dTMP. dTTP + H2O <=> dTMP + Diphosphate (R11323, EC 3.6.1.9). Catalysed by nucleoside triphosphate diphosphatase: mazG (ACJ3XI_04255).
* ATP => AMP. ATP + H2O <=> AMP + Diphosphate (R00087, EC 3.6.1.9). Catalysed by nucleoside triphosphate diphosphatase: mazG.
* GTP => GMP. GTP + H2O <=> GMP + Diphosphate (R00426, EC 3.6.1.9). Catalysed by nucleoside triphosphate diphosphatase: mazG.
* UTP => UMP. UTP + H2O <=> UMP + Diphosphate (R00662, EC 3.6.1.9). Catalysed by nucleoside triphosphate diphosphatase: mazG.
* CTP => CMP. CTP + H2O <=> CMP + Diphosphate (R00515, EC 3.6.1.9). Catalysed by nucleoside triphosphate diphosphatase: mazG.

The pathway described above: Nucleotide metabolism - Litorimonas sp. RW-G-Af-16
KEGG pathway lij01232
Class: Pathway map
